Model Exported from COBRA Toolbox (hongzhonglu/yeast_GEM_multi_omics_analysis): Oxidative phosphorylation
Organism: Saccharomyces cerevisiae S288C
9 reactions and 53 genes.

- ADP + 3 H+ + phosphate -> ATP + 2 H+ + H2O in the cytoplasm. ATP synthase, encoded by ATP8 [Q0080] and ATP6 [Q0085] and OLI1 [Q0130] and ATP1 [YBL099W] and ATP3 [YBR039W] and ATP16 [YDL004W] and ATP5 [YDR298C] and ATP17 [YDR377W] and ATP2 [YJR121W] and ATP7 [YKL016C] and ATP14 [YLR295C] and ATP18 [YML081C-A] and ATP4 [YPL078C] and ATP15 [YPL271W] and TIM11 [YDR322C-A] and ATP20 [YPR020W] and ATP19 [YOL077W-A].
- diphosphate + H2O -> H+ + 2 phosphate in the cytoplasm. inorganic diphosphatase, encoded by IPP1 [YBR011C].
- diphosphate + H2O -> H+ + 2 phosphate in the cytoplasm. inorganic diphosphatase, encoded by PPA2 [YMR267W].
- H+ + NADH + ubiquinone-6 -> NAD + ubiquinol-6 in the cytoplasm. NADH dehydrogenase, cytosolic/mitochondrial, encoded by NDE2 [YDL085W] or NDE1 [YMR145C].
- H+ + NADH + ubiquinone-6 -> NAD + ubiquinol-6 in the cytoplasm. NADH:ubiquinone oxidoreductase, encoded by NDI1 [YML120C].
- 2 ATP + H2O -> 2 ADP + H+ + polyphosphate in the cytoplasm. polyphosphate polymerase, c, encoded by VTC4 [YJL012C]. Volatile esters and polyphosphate curation (PR #337)
- ferrocytochrome c + 1.266 H+ + 0.25 oxygen -> ferricytochrome c + 0.633 H+ + 0.5 H2O in the cytoplasm. ferrocytochrome-c:oxygen oxidoreductase, encoded by (COX1 [Q0045] and COX2 [Q0250] and COX3 [Q0275] and COX9 [YDL067C] and CYC7 [YEL039C] and COX4 [YGL187C] and COX13 [YGL191W] and COX6 [YHR051W] and COX5B [YIL111W] and COX12 [YLR038C] and COX8 [YLR395C] and COX7 [YMR256C]) or (COX1 [Q0045] and COX2 [Q0250] and COX3 [Q0275] and COX9 [YDL067C] and CYC7 [YEL039C] and COX4 [YGL187C] and COX13 [YGL191W] and COX6 [YHR051W] and COX12 [YLR038C] and COX8 [YLR395C] and COX7 [YMR256C] and COX5A [YNL052W]) or (COX1 [Q0045] and COX2 [Q0250] and COX3 [Q0275] and COX9 [YDL067C] and COX4 [YGL187C] and COX13 [YGL191W] and COX6 [YHR051W] and COX5B [YIL111W] and CYC1 [YJR048W] and COX12 [YLR038C] and COX8 [YLR395C] and COX7 [YMR256C]) or (COX1 [Q0045] and COX2 [Q0250] and COX3 [Q0275] and COX9 [YDL067C] and COX4 [YGL187C] and COX13 [YGL191W] and COX6 [YHR051W] and CYC1 [YJR048W] and COX12 [YLR038C] and COX8 [YLR395C] and COX7 [YMR256C] and COX5A [YNL052W]) or (COX1 [Q0045] and COX2 [Q0250] and COX3 [Q0275] and COX9 [YDL067C] and COX23 [YHR116W] and COX20 [YDR231C] and COX18 [YGR062C] and COX16 [YJL003W] and COX11 [YPL132W] and COX19 [YLL018C-A]). MetaNetX ID curated (PR #220)
- 2 ferricytochrome c + 1.266 H+ + ubiquinol-6 -> 2 ferrocytochrome c + 2.532 H+ + ubiquinone-6 in the cytoplasm. ubiquinol:ferricytochrome c reductase, encoded by (COB [Q0105] and COR1 [YBL045C] and QCR7 [YDR529C] and RIP1 [YEL024W] and CYC7 [YEL039C] and QCR6 [YFR033C] and QCR9 [YGR183C] and QCR10 [YHR001W-A] and QCR8 [YJL166W] and CYT1 [YOR065W] and QCR2 [YPR191W]) or (COB [Q0105] and COR1 [YBL045C] and QCR7 [YDR529C] and RIP1 [YEL024W] and QCR6 [YFR033C] and QCR9 [YGR183C] and QCR10 [YHR001W-A] and QCR8 [YJL166W] and CYC1 [YJR048W] and CYT1 [YOR065W] and QCR2 [YPR191W]).
- 2 ferricytochrome c + 2 thiosulfate <-> 2 ferrocytochrome c + tetrathionate in the cytoplasm. thiosulfate:ferricytochrome-c oxidoreductase, no gene assigned. added after the Biolog update (PR #149); R00029;tetrathionate_S Source | MetaNetX ID curated (PR #220) | KEGG ID curated (PR #220) | model.S(2597,3743) curated (PR #222) | model.S(2598,3743) curated (PR #222)

Genes: ATP8, ATP6, OLI1, ATP1, ATP3, ATP16, ATP5, ATP17, ATP2, ATP7, ATP14, ATP18, ATP4, ATP15, TIM11, ATP20, ATP19, COX1, COX2, COX3, COX9, CYC7, COX4, COX13, COX6, COX5B, COX12, COX8, COX7, COX5A, CYC1, COX23, COX20, COX18, COX16, COX11, COX19, COB, COR1, QCR7, RIP1, QCR6, QCR9, QCR10, QCR8, CYT1, QCR2, IPP1, PPA2, NDE2, NDE1, NDI1, VTC4